Histidine metabolism in Lachnoclostridium nov ERR171281
Subsystem of AGORA2 Lachnoclostridium nov ERR171281, a genome-scale metabolic model of Lachnoclostridium nov ERR171281, version 2.01. It holds 12 reactions and 13 genes.
Reactions are grouped by the subsystem they have in other AGORA2 strains.

1. ATP phosphoribosyltransferase (ATPPRT), EC 2.4.2.17
   ATP + 5-Phospho-alpha-D-ribose 1-diphosphate → Diphosphate + 1-(5-Phosphoribosyl)-ATP  (cytoplasm)
   Genes: unknown gene and ERR171281.contigs.RAST.CDS.1274
   MetaNetX MNXR68424

2. phosphoribosyl-ATP pyrophosphatase (PRATPP), EC 3.6.1.31
   H2O + 1-(5-Phosphoribosyl)-ATP → H+ + Diphosphate + 1-(5-Phosphoribosyl)-AMP  (cytoplasm)
   Genes: ERR171281.contigs.RAST.CDS.1275 and ERR171281.contigs.RAST.CDS.1275
   MetaNetX MNXR4426

3. phosphoribosyl-AMP cyclohydrolase (PRAMPC), EC 3.5.4.19
   H2O + 1-(5-Phosphoribosyl)-AMP → 1-(5-Phosphoribosyl)-5-[(5-phosphoribosylamino)methylideneamino]imidazole-4-carboxamide  (cytoplasm)
   Genes: ERR171281.contigs.RAST.CDS.1275 and ERR171281.contigs.RAST.CDS.1275
   MetaNetX MNXR4424

4. 1-(5-phosphoribosyl)-5-[(5-phosphoribosylamino)methylideneamino)imidazole-4-carboxamide isomerase (PRMICI), EC 5.3.1.16
   1-(5-Phosphoribosyl)-5-[(5-phosphoribosylamino)methylideneamino]imidazole-4-carboxamide ⇌ 5-[(5-phospho-1-deoxyribulos-1-ylamino)methylideneamino]-1-(5-phosphoribosyl)imidazole-4-carboxamide  (cytoplasm)
   Genes: ERR171281.contigs.RAST.CDS.1275
   MetaNetX MNXR4439

5. Histidase (HISD), EC 4.3.1.3
   L-histidine → Ammonium + Urocanate  (cytoplasm)
   Genes: ERR171281.contigs.RAST.CDS.1419
   MetaNetX MNXR83116

6. Urocanase (URCN), EC 4.2.1.49
   H2O + Urocanate → 4-Imidazolone-5-propanoate  (cytoplasm)
   Genes: ERR171281.contigs.RAST.CDS.4385
   KEGG R02914; MetaNetX MNXR105150

7. Imidazolonepropionase (IZPN), EC 3.5.2.7
   4-Imidazolone-5-propanoate + H2O → N-Formimidoyl-L-glutamate + H+  (cytoplasm)
   Genes: ERR171281.contigs.RAST.CDS.4384
   Rhea 23663; KEGG R02288; MetaNetX MNXR100896

8. formimidoylglutamase (FGLU), EC 3.5.3.8
   N-Formimidoyl-L-glutamate + H2O + H+ → Formamide + L-glutamate  (cytoplasm)
   Genes: ERR171281.contigs.RAST.CDS.4387
   MetaNetX MNXR33152

9. Histidinol-phosphate aminotransferase (EC 2.6.1.9) (HSTPTr)
   2-Oxoglutarate + L-Histidinol phosphate ⇌ L-glutamate + 3-(Imidazol-4-yl)-2-oxopropyl phosphate  (cytoplasm)
   Genes: unknown gene and ERR171281.contigs.RAST.CDS.5243
   MetaNetX MNXR31722

10. histidinol-phosphatase (HISTP), EC 3.1.3.15
   H2O + L-Histidinol phosphate → L-Histidinol + phosphate  (cytoplasm)
   Genes: ERR171281.contigs.RAST.CDS.2087
   MetaNetX MNXR2969

11. Imidazole Acetaldeyde Dehydrogenase (IMACTD), EC 1.2.1.3
   H2O + imidazole-4-acetaldehyde + NAD+ → 2 H+ + imidazol-4-ylacetate + NADH  (cytoplasm)
   Genes: ERR171281.contigs.RAST.CDS.633 or ERR171281.contigs.RAST.CDS.838 or ERR171281.contigs.RAST.CDS.2576
   Rhea 31062; KEGG R04065; MetaNetX MNXR95745

12. iad[c] amidohydrolase (INHINDH), EC 3.5.1.4
   H2O + Indole-3-acetamide → indole-3-acetate + Ammonium  (cytoplasm)
   Genes: ERR171281.contigs.RAST.CDS.524 or ERR171281.contigs.RAST.CDS.2398
   MetaNetX MNXR81679

Genes: ERR171281.contigs.RAST.CDS.1274, ERR171281.contigs.RAST.CDS.4387, ERR171281.contigs.RAST.CDS.1419, ERR171281.contigs.RAST.CDS.2087, ERR171281.contigs.RAST.CDS.5243, ERR171281.contigs.RAST.CDS.633, ERR171281.contigs.RAST.CDS.838, ERR171281.contigs.RAST.CDS.2576, ERR171281.contigs.RAST.CDS.524, ERR171281.contigs.RAST.CDS.2398, ERR171281.contigs.RAST.CDS.4384, ERR171281.contigs.RAST.CDS.1275, ERR171281.contigs.RAST.CDS.4385